Folate Biosynthesis (SMP0451382)

Organism: Fusobacterium nucleatum subsp. vincentii 3_1_27
Category: Metabolite Pathway / Metabolic
Propagated by homology from SMP0000925

Summary:
The biosynthesis of folic acid begins as a product of purine nucleotides de novo biosynthesis pathway. Purine nucleotides are involved in a reaction with water through a GTP cyclohydrolase 1 protein complex, resulting in a hydrogen ion, formic acid and 7,8-dihydroneopterin 3-triphosphate. The latter compound is dephosphorylated through a dihydroneopterin triphosphate pyrophosphohydrolase resulting in the release of a pyrophosphate, hydrogen ion and 7,8-dihydroneopterin 3-phosphate. The latter product reacts with water spontaneously resulting in the release of a phosphate and a 7,8 -dihydroneopterin. 7,8 -dihydroneopterin reacts with a dihydroneopterin aldolase, releasing a glycoaldehyde and 6-hydroxymethyl-7,9-dihydropterin. Continuing, 6-hydroxymethyl-7,9-dihydropterin is phosphorylated with a ATP-driven 6-hydroxymethyl-7,8-dihydropterin pyrophosphokinase resulting in a (2-amino-4-hydroxy-7,8-dihydropteridin-6-yl)methyl diphosphate. Chorismate is metabolized by reacting with L-glutamine through a 4-amino-4-deoxychorismate synthase resulting in L-glutamic acid and 4-amino-4-deoxychorismate. The latter product is then catalyzed via an aminodeoxychorismate lyase resulting in pyruvic acid, hydrogen ion and p-aminobenzoic acid. (2-amino-4-hydroxy-7,8-dihydropteridin-6-yl)methyl diphosphate and p-aminobenzoic acid react with the help of a dihydropteroate synthase resulting in pyrophosphate and 7,8-dihydropteroic acid. This compound then reacts with L-glutamic acid through an ATP driven bifunctional folylpolyglutamate synthease / dihydrofolate synthease resulting in a 7,8-dihydrofolate monoglutamate. 7,8-dihydrofolate monoglutamate is then reduced via a NADPH mediated dihydrofolate reductase resulting in a tetrahydrofate which will continue and become a metabolite of the folate pathway